Cysteine and methionine metabolism - Erythrobacter sp. BLCC-B19
KEGG pathway erq00270
Organism: Erythrobacter sp. BLCC-B19 (Prokaryotes > Bacteria > Alphaproteobacteria > Erythrobacter)
Derived from the reference map by orthology, which does not show that the pathway is active here.
Only part of this genome's gene assignments is listed here.
Class: Metabolism > Amino acid metabolism

[Methionine degradation (module M00035, partly present)]
1. L-Methionine => S-Adenosyl-L-methionine. Orthophosphate + Diphosphate + S-Adenosyl-L-methionine <=> ATP + L-Methionine + H2O (R00177, EC 2.5.1.6). Catalysed by S-adenosylmethionine synthetase: metK (PS060_06230).
2. S-Adenosyl-L-methionine => S-Adenosyl-L-homocysteine. Reaction R04858.
3. S-Adenosyl-L-homocysteine => L-Homocysteine. S-Adenosyl-L-homocysteine + H2O <=> Adenosine + L-Homocysteine (R00192, EC 3.13.2.1). Catalysed by adenosylhomocysteinase: ahcY (PS060_15065).
4. L-Serine + L-Homocysteine => L-Cystathionine. Reaction R01290.

[Further reactions]
5'-Methylthioadenosine => S-Methyl-5-thio-D-ribose 1-phosphate. 5'-Methylthioadenosine + Orthophosphate <=> Adenine + S-Methyl-5-thio-D-ribose 1-phosphate (R01402, EC 2.4.2.28). Catalysed by 5'-methylthioadenosine phosphorylase: mtnP (PS060_04150); purine-nucleoside/S-methyl-5'-thioadenosine phosphorylase / adenosine deaminase: pgeF (PS060_04525).
4-Methylthio-2-oxobutanoic acid => L-Methionine. 4-Methylthio-2-oxobutanoic acid + L-Glutamate <=> L-Methionine + 2-Oxoglutarate (R07396, EC 2.6.1.57). Catalysed by aromatic-amino-acid transaminase: PS060_02635.
4-Phospho-L-aspartate => L-Aspartate 4-semialdehyde. L-Aspartate 4-semialdehyde + Orthophosphate + NADP+ <=> 4-Phospho-L-aspartate + NADPH + H+ (R02291, EC 1.2.1.11). Catalysed by aspartate-semialdehyde dehydrogenase: PS060_12740.
L-Cystathionine => L-Homocysteine. L-Cystathionine + H2O <=> L-Homocysteine + Ammonia + Pyruvate (R01286, EC 4.4.1.13). Catalysed by cysteine-S-conjugate beta-lyase: metC (PS060_10435).
L-Cysteine <=> Pyruvate. L-Cysteine + H2O <=> Hydrogen sulfide + Pyruvate + Ammonia (R00782, EC 4.4.1.13). Catalysed by cysteine-S-conjugate beta-lyase: metC.
Mercaptopyruvate => Pyruvate. Mercaptopyruvate + Thioredoxin <=> Hydrogen sulfide + Pyruvate + Thioredoxin disulfide (R03105, EC 2.8.1.2). Catalysed by thiosulfate/3-mercaptopyruvate sulfurtransferase: PS060_10440.
L-Cystine => Thiocysteine. L-Cystine + H2O <=> Pyruvate + Ammonia + Thiocysteine (R02408, EC 4.4.1.13). Catalysed by cysteine-S-conjugate beta-lyase: metC.
3-Phosphonooxypyruvate <=> 3-Phospho-D-glycerate. 3-Phospho-D-glycerate + NAD+ <=> 3-Phosphonooxypyruvate + NADH + H+ (R01513, EC 1.1.1.95). Catalysed by D-3-phosphoglycerate dehydrogenase / 2-oxoglutarate reductase: serA (PS060_10515).
(2R)-3-Sulfolactate <=> 3-Sulfopyruvate. (2R)-3-Sulfolactate + NAD+ <=> 3-Sulfopyruvate + NADH + H+ (R07136, EC 1.1.1.37). Catalysed by malate dehydrogenase: mdh (PS060_12250).
